One subsystem of AGORA2 Aeromonas veronii AER39, a genome-scale metabolic model of Aeromonas veronii AER39, version 2.01: 13 reactions and 15 genes.

- D-ribulose 5-phosphate(2-) <-> D-Arabinose 5-phosphate in the cytosol. arabinose-5-phosphate isomerase (EC 5.3.1.13), encoded by HMPREF1167_RS08360.
- L-arabinose <-> L-Ribulose in the cytosol. L-arabinose isomerase (EC 5.3.1.4), encoded by HMPREF1167_RS11795.
- D-ribose <-> D-ribulose in the cytosol. D ribose aldose ketose isomerase, encoded by HMPREF1167_RS12810.
- L-Galactono-1,4-lactone + O2 <-> L-ascorbate + Hydrogen peroxide + H+ in the cytosol. L-Galactono-1,4-lactone:oxygen 3-oxidoreductase, encoded by hemG [WP_005339483.1].
- gamma-D-Galactonolactone + H2O <-> D-Galactonate + H+ in the cytosol. D-Galactono-1,4-lactone hydroxyacylhydrolase, encoded by WP_005334960.1 or WP_005340370.1.
- ATP + D-Galacturonate <-> ADP + D-Galacturonate 1-phosphate in the cytosol. ATP:D-galacturonate 1-phosphotransferase, encoded by WP_005336725.1.
- D-glucuronate <-> D-Fructuronate in the cytosol. glucuronate isomerase (D-glucuronate) (EC 5.3.1.12), encoded by WP_005336766.1.
- D-Galacturonate <-> D-Tagaturonate in the cytosol. glucuronate isomerase (D-galacturonate) (EC 5.3.1.12), encoded by WP_005336766.1.
- ATP + D-ribulose 5-phosphate(2-) <-> ADP + H+ + D-Ribulose 1,5-bisphosphate in the cytosol. ATP:D-ribulose-5-phosphate 1-phosphotransferase (EC 2.7.1.19), encoded by WP_005335299.1.
- L-Ribulose 5-phosphate <-> L-Xylulose 5-phosphate in the cytosol. L-ribulose-5-phosphate 3-epimerase (EC 5.1.3.22, 5.-.-.-), encoded by 1073382.3.934_38.peg.
- Undecaprenyl phosphate + UDP-D-galactose(2-) <-> alpha-D-Galactosyl-diphosphoundecaprenol + UMP in the cytosol. UDP galactose:undecaprenyl-phosphate galactose phosphotransferase, encoded by HMPREF1167_RS00835.
- H2O + 2 NAD+ + UDPglucose <-> 3 H+ + 2 NADH + UDP-D-glucuronate in the cytosol. UDPglucoseNAD+ oxidoreductase (EC 1.1.1.22), encoded by WP_005338947.1 or HMPREF1167_RS14850.
- aldehydo-D-xylose <-> D-xylulose in the cytosol. xylose isomerase (EC 5.3.1.5), encoded by HMPREF1167_RS16360 or WP_005339491.1.

Subsystem: Pentose and glucuronate interconversions